1496.3075.PATRIC.KEGGprot.bhi (csbl/cdifficile_diet_interactions): Thiamine metabolism
Organism: an organism or community that the file does not name
9 reactions and 16 genes.
The model file names no subsystems; reactions are grouped by the subsystem or pathway that their identifiers have in BiGG, VMH, KEGG or MetaCyc, so a group may be only a fragment of its pathway.
Gene identifiers with a prefix, such as bthi:BTK_04255, appear to be sequence matches in KEGG and can belong to other species.

- (2R,5Z)-4-methyl-5-[2-(phosphonatooxy)ethylidene]-2,5-dihydro-1,3-thiazole-2-carboxylate → 2-(2-Carboxy-4-methylthiazol-5-yl)ethyl phosphate in the cytosol. 2-(2-carboxy-4-methylthiazol-5-yl)ethyl phosphate isomerase (EC 5.3.99.10), encoded by bthi:BTK_04255.
- 4-Methyl-5--2-hydroxyethyl-thiazole + ATP ⇌ 4-Methyl-5--2-phosphoethyl-thiazole + ADP + H+ in the cytosol. Hydroxyethylthiazole Kinase (EC 2.7.1.50), encoded by cdf:CD630_16000 or beo:BEH_07000 or bmet:BMMGA3_07545.
- 4-Amino-2-methyl-5-diphosphomethylpyrimidine + H+ + 4-Methyl-5--2-phosphoethyl-thiazole ⇌ PPi + Thiamine phosphate in the cytosol. Tmp-Ppase (EC 2.5.1.3), encoded by cdf:CD630_16010 or cdf:CD630_17060 or pbj:VN24_01925.
- Thiamine phosphate + H2O → Thiamin + Phosphate + H+ in the cytosol. Rxnqt-4191.D (EC 3.1.3.-, 3.1.3.100, 3.1.3.2), encoded by pdc:CDIF630_03668 or llm:llmg_1854 or psuu:Psuf_007680 or cdf:CD630_25760 or elim:B2M23_06930.
- ATP + Thiamin ⇌ AMP + TPP + H+ in the cytosol. Thiamine Pyrophosphokinase (EC 2.7.6.2), encoded by cdf:CD630_25740 or jpo:G7058_02120.
- H2O + TPP ⇌ Phosphate + H+ + Thiamine phosphate in the cytosol. Thiamin Diphosphate Phosphohydrolase (EC 3.6.1.15), encoded by pdc:CDIF630_03668 or psuu:Psuf_007680 or cdf:CD630_25760 or elim:B2M23_06930.
- Pyruvate + H+ + Glyceraldehyde3-phosphate → 1-deoxy-D-xylulose5-phosphate + CO2 in the cytosol. 1-Deoxy-D-Xylulose-5-Phosphate Synthase (EC 2.2.1.7), encoded by cdc:CD196_1067.
- Toxopyrimidine + ATP ⇌ ADP + H+ + 4-Amino-5-phosphomethyl-2-methylpyrimidine in the cytosol. Hydroxymethylpyrimidine Kinase (Phosphorylating) (EC 2.7.1.49), encoded by cdf:CD630_15990.
- 4-Amino-5-phosphomethyl-2-methylpyrimidine + ATP ⇌ ADP + 4-Amino-2-methyl-5-diphosphomethylpyrimidine in the cytosol. Hydroxymethylpyrimidine Phosphokinase (EC 2.7.4.7), encoded by cdf:CD630_15990.